Cysteine and methionine metabolism in an organism or community that the file does not name
Subsystem of Capnocytophaga_2 (cgj-tang/MAMBO_MCMC_run), a genome-scale metabolic model of an organism or community that the file does not name. It holds 10 reactions and 8 genes.
The model file names no subsystems; reactions are grouped by the subsystem or pathway that their identifiers have in BiGG, VMH, KEGG or MetaCyc, so a group may be only a fragment of its pathway.

- Acetyl-CoA + L-Serine -> CoA + O-Acetyl-L-serine in the cytosol_0. serine O-acetyltransferase (EC 2.3.1.30), encoded by kb|g.2244.peg.883.
- H2S + O-Acetyl-L-serine -> Acetate + H+ + L-Cysteine in the cytosol_0. O3-Acetyl-L-serine acetate-lyase (adding hydrogen sulfide) (EC 2.5.1.47, 2.5.1.65), encoded by kb|g.2244.peg.796.
- H2O + L-Cysteine -> NH3 + Pyruvate + H2S in the cytosol_0. L-Cysteine L-homocysteine-lyase (deaminating) (EC 4.1.99.1, 4.4.1.1, 4.4.1.28), encoded by kb|g.2244.peg.1605.
- H2S + O-Acetyl-L-homoserine -> Acetate + H+ + Homocysteine in the cytosol_0. O-Acetyl-L-homoserine acetate-lyase (adding methanethiol) (EC 2.5.1.49, 4.2.99.10), encoded by kb|g.2244.peg.792.
- Homocysteine + 5-Methyltetrahydropteroyltri-L-glutamate <-> L-Methionine + Tetrahydropteroyltri-L-glutamate in the cytosol_0. 5-Methyltetrahydropteroyltri-L-glutamate:L-homocysteine (EC 2.1.1.14), encoded by kb|g.2244.peg.870.
- H2O + ATP + L-Methionine -> Phosphate + PPi + S-Adenosyl-L-methionine in the cytosol_0. ATP:L-methione S-adenosyltransferase (EC 2.5.1.6), encoded by kb|g.2244.peg.496.
- H2O + L-Methionine + trdox <-> L-Methionine S-oxide + trdrd in the cytosol_0. L-methionine:oxidized-thioredoxin S-oxidoreductase (EC 1.8.4.13, 1.8.4.14), encoded by (kb|g.2244.peg.1152) or (kb|g.2244.peg.1458).
- H2S2O3 + O-Acetyl-L-homoserine + trdrd -> Acetate + Sulfite + Homocysteine + trdox in the cytosol_0. O-Acetyl-L-homoserine acetate-lyase (adding methanethiol), encoded by kb|g.2244.peg.792.
- L-Methionine + Tetrahydrofolate -> Homocysteine + 5-Methyltetrahydrofolate in the cytosol_0. 5-Methyltetrahydrofolate:L-homocysteine S-methyltransferase (EC 2.1.1.13), encoded by unknown gene.
- H2S + O-Succinyl-L-homoserine -> Succinate + H+ + Homocysteine in the cytosol_0. O-Succinyl-L-homoserine succinate-lyase (adding cysteine) (EC 2.5.1.-, 2.5.1.48), encoded by kb|g.2244.peg.792.

Genes: kb|g.2244.peg.792, kb|g.2244.peg.870, kb|g.2244.peg.796, kb|g.2244.peg.883, kb|g.2244.peg.1605, kb|g.2244.peg.496, kb|g.2244.peg.1152, kb|g.2244.peg.1458